BF_BR (itsamit/BovineGut), a genome-scale metabolic model of an organism or community that the file does not name: subsystems with one or two reactions
The model file names no subsystems; reactions are grouped by the subsystem or pathway that their identifiers have in BiGG, VMH, KEGG or MetaCyc, so a group may be only a fragment of its pathway.

1. Propane 1 2 diol NAD plus oxidoreductase, EC 1.1.1.77
   NAD + (R)-1,2-Propanediol <=> NADH + D-Lactaldehyde + H+  (c0br)
   Genes: fig|6666666.1104739.peg.872
2. Propane 1 2 diol NAD plus oxidoreductase, EC 1.1.1.77
   NAD + (R)-1,2-Propanediol <=> NADH + D-Lactaldehyde + H+  (c0bf)
   Genes: fig|6666666.1032887.peg.518
Subsystem: methylglyoxal degradation VI

1. S ribosylhomocysteine lyase, EC 4.4.1.21
   S-Ribosylhomocysteine => Homocysteine + 4-5-dihydroxy-2-3-pentanedione  (c0br)
   Genes: fig|6666666.1104739.peg.721
2. S ribosylhomocysteine lyase, EC 4.4.1.21
   S-Ribosylhomocysteine => Homocysteine + 4-5-dihydroxy-2-3-pentanedione  (c0bf)
   Genes: fig|6666666.1032887.peg.2556
Subsystem: S-adenosyl-L-methionine cycle I

1. Guanosine aminohydrolase, EC 3.5.4.15
   Guanosine + H2O + H+ <=> NH3 + Xanthosine  (c0br)
   Genes: fig|6666666.1104739.peg.269
2. Guanosine aminohydrolase, EC 3.5.4.15
   Guanosine + H2O + H+ <=> NH3 + Xanthosine  (c0bf)
   Genes: fig|6666666.1032887.peg.2289
Subsystem: superpathway of purines degradation in plants

1. diphosphate phosphohydrolase, EC 3.6.1.1
   H2O + PPi <=> 2 Phosphate + H+  (c0br)
   Genes: fig|6666666.1104739.peg.1508
2. diphosphate phosphohydrolase, EC 3.6.1.1
   H2O + PPi => 2 Phosphate + H+  (c0bf)
   Genes: fig|6666666.1032887.peg.384
Subsystem: (aminomethyl)phosphonate degradation

1. Kievitone-hydrate hydro-lyase, EC 4.2.1.95
   Kievitone hydrate <=> Kievitone + H2O  (c0br)
   Genes: fig|6666666.1104739.peg.520
Subsystem: kievitone detoxification

1. CTP:ethanolamine-phosphate cytidylyltransferase, EC 2.7.7.14
   Ciliatine + CTP <=> CMPciliatine + PPi + H+  (c0br)
   Genes: fig|6666666.1104739.peg.341
2. CTP:ethanolamine-phosphate cytidylyltransferase, EC 2.7.7.14
   Ciliatine + CTP <=> CMPciliatine + PPi + H+  (c0bf)
   Genes: fig|6666666.1032887.peg.2305
Subsystem: Phosphonate and phosphinate metabolism

1. N D 1 carboxyethyl beta alanine NAD plus oxidoreductase beta alanine forming, EC 1.5.1.26
   beta-Alanopine + H2O + NAD <=> beta-Alanine + NADH + Pyruvate + H+  (c0br)
   Genes: fig|6666666.1104739.peg.876
2. N D 1 carboxyethyl beta alanine NAD plus oxidoreductase beta alanine forming, EC 1.5.1.26
   beta-Alanopine + H2O + NAD <=> NADH + Pyruvate + H+ + beta-Alanine  (c0bf)
   Genes: fig|6666666.1032887.peg.3035
Subsystem: pyruvate fermentation to opines

1. 3S citryl CoA oxaloacetate lyase acetyl CoA forming, EC 4.1.3.34
   (3S)-Citryl-CoA <=> Acetyl-CoA + Oxaloacetate + H+  (c0br)
   Genes: fig|6666666.1104739.peg.1855
2. Succinate:(acceptor) oxidoreductase, EC 1.3.99.1
   Fumarate + FADH2 => FAD + Succinate + H+  (c0br)
   Genes: (fig|6666666.1104739.peg.5) and (fig|6666666.1104739.peg.4) and unknown gene
Subsystem: Carbon fixation pathways in prokaryotes

1. L-Citrulline N5-carbamoyldihydrolase, EC 3.5.1.20
   Citrulline + H2O + 2 H+ <=> CO2 + NH3 + Ornithine  (c0br)
   Genes: fig|6666666.1104739.peg.368
Subsystem: L-proline biosynthesis II (from arginine)

1. sucrose sucrose 1 beta D fructosyltransferase, EC 2.4.1.99
   2 Sucrose <=> 1F-beta-D-Fructosylsucrose + D-Glucose  (c0br)
   Genes: fig|6666666.1104739.peg.1564 or fig|6666666.1104739.peg.1954
2. sucrose sucrose 1 beta D fructosyltransferase, EC 2.4.1.99
   2 Sucrose <=> 1F-beta-D-Fructosylsucrose + D-Glucose  (c0bf)
   Genes: fig|6666666.1032887.peg.435
Subsystem: fructan biosynthesis

1. glycerol transport in/out via diffusion reversible
   Glycerol [c0br] <=> Glycerol [extracellular space]
   Genes: fig|6666666.1104739.peg.1472
Subsystem: glycerol degradation I

1. ATP 3 dephospho CoA 5 triphosphoribosyltransferase, EC 2.4.2.52, 2.7.8.25
   ATP + Dephospho-CoA <=> 2'-(5''-triphosphoribosyl)-3'-dephospho-CoA + Adenine  (c0br)
   Genes: fig|6666666.1104739.peg.1057
2. ATP 3 dephospho CoA 5 triphosphoribosyltransferase, EC 2.4.2.52, 2.7.8.25
   ATP + Dephospho-CoA <=> 2'-(5''-triphosphoribosyl)-3'-dephospho-CoA + Adenine  (c0bf)
   Genes: fig|6666666.1032887.peg.1417
Subsystem: citrate lyase activation

1. rxn03762, EC 2.5.1.66
   L-Arginine + Glyceraldehyde3-phosphate <=> L-N2-(2-Carboxyethyl)arginine + Phosphate + H+  (c0br)
   Genes: fig|6666666.1104739.peg.1614
2. rxn03762, EC 2.5.1.66
   L-Arginine + Glyceraldehyde3-phosphate <=> L-N2-(2-Carboxyethyl)arginine + Phosphate + H+  (c0bf)
   Genes: fig|6666666.1032887.peg.1921
Subsystem: Clavulanic acid biosynthesis

1. ATP:lipoate adenylyltransferase, EC 2.7.7.63
   Lipoate + ATP <=> Lipoyl-AMP + PPi  (c0br)
   Genes: fig|6666666.1104739.peg.1850 or fig|6666666.1104739.peg.1835
Subsystem: Lipoic acid metabolism

1. UDP galactose:undecaprenyl-phosphate galactose phosphotransferase, EC 2.7.8.6
   UDP-galactose + Undecaprenylphosphate <=> alpha-D-Galactosyl-diphosphoundecaprenol + UMP  (c0br)
   Genes: fig|6666666.1104739.peg.1837
2. UDP galactose:undecaprenyl-phosphate galactose phosphotransferase, EC 2.7.8.6
   UDP-galactose + Undecaprenylphosphate <=> alpha-D-Galactosyl-diphosphoundecaprenol + UMP  (c0bf)
   Genes: fig|6666666.1032887.peg.1344 or fig|6666666.1032887.peg.2063 or fig|6666666.1032887.peg.2962
Subsystem: succinoglycan biosynthesis

1. S Adenosyl L methionine 5 7 4 trihydroxyflavone 4 O methyltransferase, EC 2.1.1.75
   Apigenin + S-Adenosyl-L-methionine <=> Acacetin + S-Adenosyl-homocysteine + H+  (c0br)
   Genes: fig|6666666.1104739.peg.804 or fig|6666666.1104739.peg.803
Subsystem: Flavone and flavonol biosynthesis

1. rxn11040, EC 1.1.1.343, 1.1.1.44
   6-Phospho-D-gluconate + NAD <=> NADH + CO2 + D-Ribulose5-phosphate  (c0br)
   Genes: fig|6666666.1104739.peg.93
Subsystem: heterolactic fermentation

1. CTP:N-methylethanolamine-phosphate cytidylyltransferase, EC 2.7.7.57
   N-Methylethanolamine phosphate + CTP <=> CDP-N-methylethanolamine + PPi  (c0br)
   Genes: fig|6666666.1104739.peg.999
2. CTP:N-methylethanolamine-phosphate cytidylyltransferase, EC 2.7.7.57
   N-Methylethanolamine phosphate + CTP <=> CDP-N-methylethanolamine + PPi  (c0bf)
   Genes: fig|6666666.1032887.peg.1892
Subsystem: superpathway of phospholipid biosynthesis II (plants)

1. F1 ATPase, EC 3.6.3.14, 7.1.2.2
   ADP [c0br] + Phosphate [c0br] + 4 H+ [extracellular space] => H2O [c0br] + ATP [c0br] + 3 H+ [c0br]
   Genes: unknown genes and (fig|6666666.1104739.peg.1413) and (fig|6666666.1104739.peg.1410) and (fig|6666666.1104739.peg.1412) and unknown gene and (fig|6666666.1104739.peg.1414) and unknown gene and (fig|6666666.1104739.peg.1411) Closed in the default model.
2. F1 ATPase, EC 3.6.3.14, 7.1.2.2
   ADP [c0bf] + Phosphate [c0bf] + 4 H+ [extracellular space] => H2O [c0bf] + ATP [c0bf] + 3 H+ [c0bf]
   Genes: unknown genes and (fig|6666666.1032887.peg.3634 or fig|6666666.1032887.peg.3278) and unknown gene and (fig|6666666.1032887.peg.3277) and (fig|6666666.1032887.peg.3632 or fig|6666666.1032887.peg.3280) and (fig|6666666.1032887.peg.3631 or fig|6666666.1032887.peg.3281) and unknown gene and (fig|6666666.1032887.peg.3279 or fig|6666666.1032887.peg.3633) Closed in the default model.
Subsystem: ATP biosynthesis

1. Cyclohexylamine:oxygen oxidoreductase (deaminating), EC 1.4.3.12
   Cyclohexanamine + H2O + O2 <=> Cyclohexanone + NH3 + H2O2  (c0br)
   Genes: fig|6666666.1104739.peg.541
2. Cyclohexylamine:oxygen oxidoreductase (deaminating), EC 1.4.3.12
   Cyclohexanamine + H2O + O2 <=> Cyclohexanone + NH3 + H2O2  (c0bf)
   Genes: fig|6666666.1032887.peg.3538
Subsystem: Caprolactam degradation

1. 5-Oxopent-3-ene-1,2,5-tricarboxylate carboxy-lyase, EC 4.1.1.68
   5-Carboxy-2-oxohept-3-enedioate + H+ <=> 2-Oxohept-3-enedioate + CO2  (c0br)
   Genes: fig|6666666.1104739.peg.1317
Subsystem: 4-hydroxyphenylacetate degradation

1. 2'-hydroxybiphenyl-2-sulfinate sulfohydrolase, EC 3.13.1.3
   2'-Hydroxybiphenyl-2-sulfinate + H2O <=> 2-Biphenylol + Sulfite  (c0br)
   Genes: fig|6666666.1104739.peg.1279
Subsystem: dibenzothiophene desulfurization

1. 3-Ketolactose galactohydrolase, EC 3.2.1.23
   3-Ketolactose + H2O <=> 3-Keto-beta-D-galactose + beta-D-Glucose  (c0br)
   Genes: fig|6666666.1104739.peg.1930 or fig|6666666.1104739.peg.1735 or fig|6666666.1104739.peg.1291 or fig|6666666.1104739.peg.1436
2. 3-Ketolactose galactohydrolase, EC 3.2.1.23
   3-Ketolactose + H2O <=> 3-Keto-beta-D-galactose + beta-D-Glucose  (c0bf)
   Genes: fig|6666666.1032887.peg.135 or fig|6666666.1032887.peg.2567 or fig|6666666.1032887.peg.405 or fig|6666666.1032887.peg.2198 or fig|6666666.1032887.peg.133 or fig|6666666.1032887.peg.293 or fig|6666666.1032887.peg.1157 or fig|6666666.1032887.peg.257 or fig|6666666.1032887.peg.1166 or fig|6666666.1032887.peg.291 or fig|6666666.1032887.peg.1806 or fig|6666666.1032887.peg.3127 or fig|6666666.1032887.peg.614 or fig|6666666.1032887.peg.905 or fig|6666666.1032887.peg.3295 or fig|6666666.1032887.peg.3066
Subsystem: lactose degradation II

1. violaxanthin-neoxanthin isomerase (epoxide-opening), EC 5.3.99.9
   Violaxanthin <=> Neoxanthin  (c0br)
   Genes: fig|6666666.1104739.peg.888
2. violaxanthin neoxanthin isomerase epoxide opening, EC 5.3.99.9
   9'-cis-Neoxanthin <=> 9-cis-Violaxanthin  (c0br)
   Genes: fig|6666666.1104739.peg.888
Subsystem: Carotenoid biosynthesis

1. fumarate reductase complex ie FRD involved in anaerobic respiration repressed in aerobic respiration, EC 1.3.5.1, 1.3.99.1
   Succinate + Ubiquinone-8 <=> Fumarate + Ubiquinol-8  (c0br)
   Genes: fig|6666666.1104739.peg.5 or ((fig|6666666.1104739.peg.4) and (fig|6666666.1104739.peg.5))
2. fumarate reductase complex (i.e. FRD, involved in anaerobic respiration, repressed in aerobic respiration), EC 1.3.5.1, 1.3.99.1
   Succinate + Ubiquinone-8 <=> Fumarate + Ubiquinol-8  (c0bf)
Subsystem: aerobic respiration I (cytochrome c)

1. Trichloroethanol:NAD+ oxidoreductase, EC 1.1.1.1
   Chloral hydrate + NADH + H+ <=> Trichloroethanol + H2O + NAD  (c0br)
   Genes: fig|6666666.1104739.peg.953
2. Trichloroethanol:NAD+ oxidoreductase, EC 1.1.1.1
   Chloral hydrate + NADH + H+ <=> Trichloroethanol + H2O + NAD  (c0bf)
   Genes: fig|6666666.1032887.peg.578 or fig|6666666.1032887.peg.3597
Subsystem: Metabolism of xenobiotics by cytochrome P450

1. rxn04658, EC 1.2.1.-
   N2-Acetyl-L-aminoadipyl-delta-phosphate + NADPH + H+ => N2-Acetyl-L-aminoadipate semialdehyde + NADP + Phosphate  (c0br)
   Genes: fig|6666666.1104739.peg.1038
2. rxn04658, EC 1.2.1.-
   N2-Acetyl-L-aminoadipyl-delta-phosphate + NADPH + H+ => N2-Acetyl-L-aminoadipate semialdehyde + NADP + Phosphate  (c0bf)
   Genes: fig|6666666.1032887.peg.18
Subsystem: L-lysine biosynthesis V

1. 2E 6E farnesyl diphosphate lyase 3E 6E alpha farnesene forming, EC 4.2.3.46
   Farnesyldiphosphate => alpha-Farnesene + PPi + H+  (c0br)
   Genes: fig|6666666.1104739.peg.175 Closed in the default model.
2. 2E 6E farnesyl diphosphate lyase 3E 6E alpha farnesene forming, EC 4.2.3.46
   Farnesyldiphosphate <=> alpha-Farnesene + PPi + H+  (c0bf)
   Genes: fig|6666666.1032887.peg.41
Subsystem: Sesquiterpenoid and triterpenoid biosynthesis

1. D glucose 6 phosphate NADP plus 1 oxidoreductase, EC 1.1.1.363, 1.1.1.49
   NADP + D-glucose-6-phosphate <=> NADPH + H+ + 6-phospho-D-glucono-1-5-lactone  (c0br)
   Genes: fig|6666666.1104739.peg.96
Subsystem: pentose phosphate pathway (oxidative branch) I

1. D-Arabinonate hydro-lyase, EC 4.2.1.5
   D-Arabinonate <=> 2-Dehydro-3-deoxy-D-xylonate + H2O  (c0br)
   Genes: fig|6666666.1104739.peg.887
Subsystem: superpathway of pentose and pentitol degradation

1. S 3 methyl 2 oxopentanoate NAD plus 2 oxidoreductase CoA methylbutanoylating, EC 1.2.1.-, 1.2.1.25
   CoA + NAD + 3MOP => 2-Methylbutyryl-CoA + CO2 + NADH  (c0br)
   Genes: unknown gene
2. S 3 methyl 2 oxopentanoate NAD plus 2 oxidoreductase CoA methylbutanoylating, EC 1.2.1.-, 1.2.1.25
   3MOP + NAD + CoA => NADH + CO2 + 2-Methylbutyryl-CoA  (c0bf)
   Genes: unknown gene
Subsystem: L-isoleucine degradation I

1. stearate acyl carrier protein ligase, EC 6.2.1.20
   ocdca + ACP + ATP => Octadecanoyl-ACP + 2 H+ + AMP + PPi  (c0br)
   Genes: unknown gene
Subsystem: heptadecane biosynthesis

1. heptosyltransferase I (LPS core synthesis), EC 2.4.-.-
   kdo2-lipid a + 3 H+ + ADP-L-glycero-D-manno-heptose => heptosyl-kdo2-lipidA + ADP  (c0br)
   Genes: unknown gene
2. heptosyltransferase II (LPS core synthesis), EC 2.-.-.-
   heptosyl-kdo2-lipidA + ADP-L-glycero-D-manno-heptose => ADP + heptosyl-heptosyl-kdo2-lipidA  (c0br)
   Genes: unknown gene
Subsystem: Lipid A-core biosynthesis (E. coli K-12)

1. Squalene synthase, EC 2.5.1.21
   Supraene + NADP + 2 PPi + H+ <=> 2 Farnesyldiphosphate + NADPH  (c0br)
   Genes: unknown gene
Subsystem: superpathway of ergosterol biosynthesis I

1. D arabinose aldose ketose isomerase, EC 5.3.1.3
   D-Ribulose => D-Arabinose  (c0br)
   Genes: unknown gene
Subsystem: D-arabinose degradation II

1. 4 methyl 2 oxopentanoate NAD plus oxidoreductase CoA mehtylpropanoylating, EC 1.2.1.25
   4MOP + NAD + CoA => NADH + Isovaleryl-CoA + CO2  (c0br)
   Genes: unknown gene
2. 4 methyl 2 oxopentanoate NAD plus oxidoreductase CoA mehtylpropanoylating, EC 1.2.1.25
   NAD + CoA + 4MOP => CO2 + Isovaleryl-CoA + NADH  (c0bf)
   Genes: unknown gene
Subsystem: L-leucine degradation I

1. glycinamide ribonucleotide transformylase, EC 2.1.2.-
   ATP + Formate + GAR => ADP + Phosphate + H+ + N-Formyl-GAR  (c0br)
Subsystem: superpathway of purine nucleotides de novo biosynthesis II

1. RXN-14006, EC 5.3.3.-
   methylthioribulose-1-phosphate <=> 1-(methylsulfanyl)-1-deoxyxylulose 5-phosphate  (c0br)
2. RXN-14007
   1-deoxy-D-xylulose5-phosphate <=> 1-(methylsulfanyl)-1-deoxyxylulose 5-phosphate  (c0br)
Subsystem: S-methyl-5-thio-alpha-D-ribose 1-phosphate degradation II

1. reduced ferredoxin:dinitrogen oxidoreductase (ATP-hydrolysing), EC 1.18.6.1
   16 H2O + 16 ATP + N2 + 8 Reducedferredoxin <=> 16 ADP + 16 Phosphate + 2 NH3 + 6 H+ + 8 Oxidizedferredoxin  (c0br)
2. reduced ferredoxin:dinitrogen oxidoreductase (ATP-hydrolysing), EC 1.18.6.1
   N2 + 16 H2O + 16 ATP + 8 Reducedferredoxin <=> 16 ADP + 16 Phosphate + 2 NH3 + 6 H+ + 8 Oxidizedferredoxin  (c0bf)
   Genes: fig|6666666.1032887.peg.724
Subsystem: Nitrogen metabolism

1. Isochorismate pyruvate-hydrolase, EC 3.3.2.1
   Isochorismate + H2O => Pyruvate + 2,3-Dihydroxy-2,3-dihydrobenzoate  (c0bf)
   Genes: fig|6666666.1032887.peg.2745
2. isochorismate pyruvate lyase salicylate forming, EC 4.2.99.21
   Isochorismate => Pyruvate + SALC  (c0bf)
   Genes: fig|6666666.1032887.peg.1271
Subsystem: Biosynthesis of siderophore group nonribosomal peptides

1. D arabinose 5 phosphate aldose ketose isomerase, EC 5.3.1.13
   D-Arabinose5-phosphate <=> D-Ribulose5-phosphate  (c0bf)
   Genes: fig|6666666.1032887.peg.763
Subsystem: superpathway of (Kdo)2-lipid A biosynthesis

1. 2-Hydroxy-6-oxo-octa-2,4-dienoate acylhydrolase, EC 3.7.1.-
   2-Hydroxy-6-oxo-octa-2,4-dienoate + H2O <=> Propionate + Oxopent-4-enoate + H+  (c0bf)
   Genes: fig|6666666.1032887.peg.2174
Subsystem: Ethylbenzene degradation

1. ATP selenate adenylyltransferase, EC 2.7.7.4
   Selenate + ATP <=> Adenylylselenate + PPi + H+  (c0bf)
   Genes: fig|6666666.1032887.peg.1394
Subsystem: Selenocompound metabolism

1. dTDP 3 dimethylamino 3 4 6 trideoxy alpha D glucopyranose 10 deoxymethynolide 3 dimethylamino 4 6 dideoxy alpha D glucosyltransferase, EC 2.4.1.277
   dTDP-D-desosamine + 10-Deoxymethynolide <=> dTDP + YC-17  (c0bf)
   Genes: fig|6666666.1032887.peg.3022
2. dTDP 3 dimethylamino 3 4 6 trideoxy alpha D glucopyranose narbonolide 3 dimethylamino 4 6 dideoxy alpha D glucosyltransferase, EC 2.4.1.277
   Narbonolide + dTDP-D-desosamine <=> Narbomycin + dTDP  (c0bf)
   Genes: fig|6666666.1032887.peg.3022
Subsystem: Biosynthesis of 12-, 14- and 16-membered macrolides

1. 2-deoxy-D-gluconate 3-dehydrogenase, EC 1.1.1.125
   2-Deoxy-D-gluconate + NAD <=> 3-Dehydro-2-deoxy-D-gluconate + NADH + H+  (c0bf)
   Genes: fig|6666666.1032887.peg.762
Subsystem: 2-deoxy-D-glucose 6-phosphate degradation

1. UDP N acetyl D mannosamine N acetyl beta D glucosaminyldiphosphoundecaprenol beta 1 4 N acetylmannosaminyltransferase, EC 2.4.1.187
   UDP-N-acetyl-D-mannosamine + Undecaprenyl diphospho N-acetyl-glucosamine <=> N-Acetyl-beta-D-mannosaminyl-1,4-N-acetyl-D- glucosaminyldiphosphoundecaprenol + UDP  (c0bf)
   Genes: fig|6666666.1032887.peg.2951
Subsystem: poly(ribitol phosphate) wall teichoic acid biosynthesis I (B. subtilis)

1. (S)-3-Hydroxybutanoyl-CoA:NADP+ oxidoreductase, EC 1.1.1.157, 1.1.1.36
   3-Hydroxybutanoyl-CoA + NADP <=> NADPH + 2 H+ + Acetoacetyl-CoA  (c0bf)
   Genes: fig|6666666.1032887.peg.3544
Subsystem: acetyl-CoA fermentation to butanoate II

1. Glutathione: 15-HPETE oxidoreductase, EC 1.11.1.9
   2 GSH + 15(S)-HPETE <=> Oxidized glutathione + 15(S)-HETE + H2O  (c0bf)
   Genes: fig|6666666.1032887.peg.3224
2. Glutathione: 5-HPETE oxidoreductase, EC 1.11.1.9
   5(S)-HPETE + 2 GSH <=> 5-HETE + H2O + Oxidized glutathione  (c0bf)
   Genes: fig|6666666.1032887.peg.3224
Subsystem: Arachidonic acid metabolism

1. rxn07622, EC 3.7.1.-
   Dihydrophloroglucinol + H2O <=> 3-Hydroxy-5-oxohexanoate + H+  (c0bf)
   Genes: fig|6666666.1032887.peg.2174
2. 4 hydroxybenzoate carboxy lyase phenol forming, EC 4.1.1.61
   4-Hydroxybenzoate + H+ <=> Phenol + CO2  (c0bf)
   Genes: fig|6666666.1032887.peg.669
Subsystem: Aminobenzoate degradation

1. S Adenosyl L methionine 16 methoxy 2 3 dihydro 3 hydroxytabersonine N methyltransferase, EC 2.1.1.99
   16-Methoxy-2,3-dihydro-3-hydroxytabersonine + S-Adenosyl-L-methionine <=> Deacetoxyvindoline + S-Adenosyl-homocysteine + H+  (c0bf)
   Genes: fig|6666666.1032887.peg.836
Subsystem: Indole alkaloid biosynthesis

1. rxn06905, EC 3.7.1.-
   6-Oxo-2-hydroxy-7-(4'-chlorophenyl)-3,8,8-trichloroocta-2E,4E,7E- trienoate + H2O <=> 2-(4'-Chlorophenyl)-3,3-dichloropropenoate + 2-Hydroxy-3-chloropenta-2,4-dienoate + H+  (c0bf)
   Genes: fig|6666666.1032887.peg.2174
Subsystem: DDT degradation

1. beta-D-Glucosyl-2-coumarinate glucohydrolase, EC 3.2.1.21
   beta-D-Glucosyl-2-coumarinate + H2O <=> 2-Coumarinate + D-Glucose  (c0bf)
   Genes: fig|6666666.1032887.peg.3240
Subsystem: Phenylpropanoid biosynthesis

1. Farnesyl diphosphate Isopentenyl diphosphate farnesyl cistransferase, EC 2.5.1.-
   Isopentenyldiphosphate + Farnesyldiphosphate => trans,trans,cis-Geranylgeranyl diphosphate + PPi + H+  (c0bf)
   Genes: fig|6666666.1032887.peg.3337
Subsystem: rubber biosynthesis

1. dTDP-4-oxo-2,6-dideoxy-D-glucose 3,5-epimerase, EC 5.1.3.-
   dTDP-4-oxo-2,6-dideoxy-D-glucose <=> dTDP-4-oxo-2,6-dideoxy-L-mannose  (c0bf)
   Genes: fig|6666666.1032887.peg.2914
Subsystem: Polyketide sugar unit biosynthesis

1. acetyl-CoA:pseudotropine O-acetyltransferase, EC 2.3.1.186
   Pseudotropine + Acetyl-CoA <=> Acetylpseudotropine + CoA  (c0bf)
   Genes: fig|6666666.1032887.peg.2594
Subsystem: Tropane, piperidine and pyridine alkaloid biosynthesis

1. galactitol-1-phosphate:NAD+ oxidoreductase, EC 1.1.1.251
   NAD + Galactitol 1-phosphate <=> L-Tagatose 6-phosphate + NADH  (c0bf)
   Genes: fig|6666666.1032887.peg.1817
Subsystem: galactitol degradation

1. 2-Hydroxy-6-oxo-(2'-aminophenyl)-hexa-2,4-dienoate benzoylhydrolase, EC 3.7.1.-, 3.7.1.13
   2-Hydroxy-6-oxo-(2'-aminophenyl)-hexa-2,4-dienoate + H2O <=> H+ + Anthranilate + Oxopent-4-enoate  (c0bf)
   Genes: fig|6666666.1032887.peg.2174
Subsystem: Dioxin degradation

1. Penicillin hydrolase, EC 3.5.2.6
   Penam + H2O <=> Penicilloic acid + H+  (c0bf)
   Genes: fig|6666666.1032887.peg.987 or fig|6666666.1032887.peg.253
Subsystem: Penicillin and cephalosporin biosynthesis

1. 2-Hydroxy-6-oxo-7-methylocta-2,4-dienoate acylhydrolase, EC 3.7.1.-
   2-Hydroxy-6-oxo-7-methylocta-2,4-dienoate + H2O <=> Isobutyrate + H+ + Oxopent-4-enoate  (c0bf)
   Genes: fig|6666666.1032887.peg.2174
2. 2-hydroxymuconic semi-aldehyde (m-xylene), EC 3.7.1.-
   Acetate + H+ + Oxopent-4-enoate <=> 2-Hydroxy-6-oxo-hept-2,4-dienoate + H2O  (c0bf)
   Genes: fig|6666666.1032887.peg.2174
Subsystem: Xylene degradation

1. geranylgeranyl diphosphate isopentenyl diphosphate transtransferase, EC 2.5.1.81
   Isopentenyldiphosphate + Geranylgeranyl diphosphate => pendp + PPi + H+  (c0bf)
   Genes: fig|6666666.1032887.peg.2249
Subsystem: ophiobolin F biosynthesis

1. arsenite transporter via uniport
   Arsenite [c0bf] <=> Arsenite [extracellular space]
   Genes: fig|6666666.1032887.peg.453
Subsystem: arsenic detoxification (mammals)

1. ATP:Sedoheptulose 7-phosphate 1-phosphotransferase, EC 2.7.1.11
   ATP + Sedoheptulose7-phosphate <=> ADP + H+ + Sedoheptulose 1,7-bisphosphate  (c0bf)
   Genes: fig|6666666.1032887.peg.3911 or fig|6666666.1032887.peg.3004 or fig|6666666.1032887.peg.1574
Subsystem: sedoheptulose bisphosphate bypass

1. geranyl-diphosphate diphosphate-lyase [(3R)-linalool-forming], EC 4.2.3.26
   H2O + Geranyldiphosphate <=> Linalool + PPi + H+  (c0bf)
   Genes: fig|6666666.1032887.peg.521 or fig|6666666.1032887.peg.1108
Subsystem: Monoterpenoid biosynthesis

1. S adenosyl L methionine S adenosyl L methionine 3 amino 3 carboxypropyltransferase, EC 2.5.1.43
   3 S-Adenosyl-L-methionine <=> Nicotianamine + 4 H+ + 3 5-Methylthioadenosine  (c0bf)
   Genes: fig|6666666.1032887.peg.3145
Subsystem: 2'-deoxymugineic acid phytosiderophore biosynthesis

1. UDP N acetyl D glucosamine undecaprenyl phosphate N acetyl D glucosamine phosphotransferase, EC 2.7.8.33
   Undecaprenylphosphate + UDP-N-acetylglucosamine => UMP + Undecaprenyl diphospho N-acetyl-glucosamine  (c0bf)
   Genes: unknown gene
Subsystem: enterobacterial common antigen biosynthesis

1. Unknown_Rxn, EC 4.2.1.120
   4-Hydroxybutyryl-CoA <=> H2O + Crotonyl-CoA  (c0bf)
Subsystem: 4-aminobutanoate degradation V